Glycolysis / Gluconeogenesis in Acidobacterium capsulatum (strain ATCC 51196 / DSM 11244 / JCM 7670)
Subsystem of Path2Models BMID000000141393, a genome-scale metabolic model of Acidobacterium capsulatum (strain ATCC 51196 / DSM 11244 / JCM 7670). It holds 40 reactions and 57 genes.
The model assigns no subsystems; reactions are grouped by the KEGG pathway of their KEGG reaction, so a group may be only a fragment of its pathway. Arrows are two-way because the pipeline did not curate directions.

- H(+) + D-fructofuranose 1,6-bisphosphate(4-) + ADP <-> ATP + beta-D-fructofuranose 6-phosphate(2-) in the intracellular. ATP:D-fructose-6-phosphate 1-phosphotransferase (EC 2.7.1.11), encoded by ACP_0125 or MetaCyc_GKF4_124_MONOMER.
- beta-D-fructofuranose 6-phosphate(2-) <-> alpha-D-glucose 6-phosphate(2-) in the intracellular. alpha-D-Glucose 6-phosphate ketol-isomerase (EC 5.3.1.9), encoded by ACP_1037 or MetaCyc_GKF4_1015_MONOMER.
- alpha-D-glucose 6-phosphate(2-) <-> beta-D-glucose 6-phosphate(2-) in the intracellular. alpha-D-Glucose 6-phosphate ketol-isomerase (EC 5.1.3.15, 5.3.1.9), encoded by ACP_1037 or ACP_1123.
- beta-D-fructofuranose 6-phosphate(2-) <-> beta-D-glucose 6-phosphate(2-) in the intracellular. D-glucose-6-phosphate aldose-ketose-isomerase (EC 5.3.1.9), encoded by ACP_1037 or MetaCyc_GKF4_1015_MONOMER.
- H(+) + beta-D-glucose 6-phosphate(2-) + ADP <-> beta-D-glucose + ATP in the intracellular. ATP:beta-D-glucose 6-phosphotransferase (EC 2.7.1.1, 2.7.1.2), encoded by ACP_0788 or ACP_2282 or ACP_0683 or MetaCyc_GKF4_772_MONOMER or MetaCyc_GKF4_2234_MONOMER.
- beta-D-glucose + an oligophosphate <-> an oligophosphate + beta-D-glucose 6-phosphate(2-) in the intracellular. Polyphosphate:D-glucose 6-phosphotransferase (EC 2.7.1.63), encoded by ACP_0683 or ACP_0788 or ACP_2282.
- an oligophosphate + alpha-D-glucose <-> an oligophosphate + alpha-D-glucose 6-phosphate(2-) in the intracellular. Polyphosphate:D-glucose 6-phosphotransferase (EC 2.7.1.63), encoded by ACP_0683 or ACP_0788 or ACP_2282.
- H(+) + alpha-D-glucose 6-phosphate(2-) + ADP <-> ATP + alpha-D-glucose in the intracellular. ATP:alpha-D-glucose 6-phosphotransferase (EC 2.7.1.1, 2.7.1.2), encoded by ACP_0788 or ACP_2282 or ACP_0683.
- H2O + alpha-D-glucose 6-phosphate(2-) <-> phosphate + alpha-D-glucose in the intracellular. alpha-D-Glucose 6-phosphate phosphohydrolase (EC 3.1.3.9), encoded by ACP_0683 or ACP_0788 or ACP_2282.
- H(+) + AMP + alpha-D-glucose 6-phosphate(2-) <-> ADP + alpha-D-glucose in the intracellular. ADP:D-glucose 6-phosphotransferase (EC 2.7.1.147), encoded by ACP_0683 or ACP_0788 or ACP_2282.
- beta-D-glucose <-> alpha-D-glucose in the intracellular. D-glucose 1-epimerase (EC 5.1.3.3), encoded by MetaCyc_GKF4_1100_MONOMER or MetaCyc_GKF4_2742_MONOMER.
- alpha-D-glucose 6-phosphate(2-) <-> alpha-D-glucose 1-phosphate(2-) in the intracellular. alpha-D-Glucose 1-phosphate 1,6-phosphomutase (EC 5.4.2.10, 5.4.2.2, 5.4.2.5, 5.4.2.6, 5.4.2.8), encoded by MetaCyc_GKF4_138_MONOMER or MetaCyc_GKF4_1016_MONOMER.
- H(+) + AMP + beta-D-glucose 6-phosphate(2-) <-> beta-D-glucose + ADP in the intracellular. ADP:D-glucose 6-phosphotransferase (EC 2.7.1.147), encoded by ACP_0683 or ACP_0788 or ACP_2282.
- H2O + D-fructofuranose 1,6-bisphosphate(4-) <-> beta-D-fructofuranose 6-phosphate(2-) + phosphate in the intracellular. D-Fructose-1,6-bisphosphate 1-phosphohydrolase (EC 3.1.3.11), encoded by ACP_0125.
- H(+) + AMP + D-fructofuranose 1,6-bisphosphate(4-) <-> ADP + beta-D-fructofuranose 6-phosphate(2-) in the intracellular. ADP:D-fructose-6-phosphate 1-phosphotransferase (EC 2.7.1.146), encoded by ACP_0125.
- 3-phosphonato-D-glyceroyl phosphate(4-) + ADP <-> 3-phospho-D-glycerate + ATP in the intracellular. ATP:3-phospho-D-glycerate 1-phosphotransferase (EC 2.7.2.3), encoded by ACP_0631 or MetaCyc_GKF4_621_MONOMER.
- 3-phospho-D-glycerate <-> 2-phospho-D-glycerate in the intracellular. 2-Phospho-D-glycerate 2,3-phosphomutase (EC 5.4.2.1, 5.4.2.4), encoded by ACP_0302 or ACP_2389 or MetaCyc_GKF4_298_MONOMER.
- H2O + phosphoenolpyruvate <-> 2-phospho-D-glycerate in the intracellular. 2-phospho-D-glycerate hydro-lyase (phosphoenolpyruvate-forming) (EC 4.2.1.11), encoded by ACP_0300 or MetaCyc_GKF4_296_MONOMER.
- H(+) + 3-phosphonato-D-glyceroyl phosphate(4-) + NADPH <-> NADP(+) + D-glyceraldehyde 3-phosphate + phosphate in the intracellular. D-glyceraldehyde-3-phosphate:NADP+ oxidoreductase (phosphorylating) (EC 1.2.1.13, 1.2.1.59), encoded by ACP_0629.
- H(+) + NADH(2-) + 3-phosphonato-D-glyceroyl phosphate(4-) <-> D-glyceraldehyde 3-phosphate + NAD(+) + phosphate in the intracellular. D-glyceraldehyde-3-phosphate:NAD+ oxidoreductase (phosphorylating) (EC 1.2.1.12, 1.2.1.13, 1.2.1.59), encoded by ACP_0629 or MetaCyc_GKF4_619_MONOMER.
- glycerone phosphate <-> D-glyceraldehyde 3-phosphate in the intracellular. D-glyceraldehyde-3-phosphate aldose-ketose-isomerase (EC 5.3.1.1), encoded by ACP_0634 or MetaCyc_GKF4_624_MONOMER.
- D-fructofuranose 1,6-bisphosphate(4-) <-> D-glyceraldehyde 3-phosphate + glycerone phosphate in the intracellular. D-fructose-1,6-bisphosphate D-glyceraldehyde-3-phosphate-lyase (glycerone-phosphate-forming) (EC 4.1.2.13), no gene assigned.
- H2O + acetaldehyde + NAD(+) <-> 2 H(+) + NADH(2-) + acetate in the intracellular. Acetaldehyde:NAD+ oxidoreductase (EC 1.17.1.4, 1.2.1.18, 1.2.1.19, 1.2.1.21, 1.2.1.22, 1.2.1.24, 1.2.1.28, 1.2.1.3, 1.2.1.31, 1.2.1.32, 1.2.1.36, 1.2.1.39, 1.2.1.41, 1.2.1.46, 1.2.1.47, 1.2.1.48, 1.2.1.5, 1.2.1.69, 1.2.1.8, 1.5.1.12), encoded by ACP_1688 or ACP_3483 or MetaCyc_GKF4_1295_MONOMER or MetaCyc_GKF4_1653_MONOMER or MetaCyc_GKF4_1838_MONOMER or MetaCyc_GKF4_2254_MONOMER or MetaCyc_GKF4_3429_MONOMER.
- diphosphate(3-) + AMP + acetyl-CoA(4-) <-> CoA + acetate + ATP in the intracellular. Acetate:CoA ligase (AMP-forming) (EC 6.2.1.1), encoded by ACP_2811 or MetaCyc_GKF4_2758_MONOMER.
- H2O + NADP(+) + acetaldehyde <-> 2 H(+) + acetate + NADPH in the intracellular. Acetaldehyde:NADP+ oxidoreductase (EC 1.2.1.3, 1.2.1.4, 1.2.1.5), encoded by ACP_1688 or ACP_3483.
- CoA + acetate + ATP <-> acetyl-CoA(4-) + ADP + phosphate in the intracellular. Acetate:CoA ligase (ADP-forming) (EC 6.2.1.13), encoded by ACP_2811.
- H(+) + CO(2) + reduced ferredoxin + acetyl-CoA(4-) <-> CoA + oxidized ferredoxin + pyruvate in the intracellular. pyruvate:ferredoxin 2-oxidoreductase (CoA-acetylating) (EC 1.2.7.-, 1.2.7.1), encoded by ACP_0355 or ACP_2857 or ACP_2686.
- H(+) + H(+) + pyruvate + Thiamine diphosphate <-> CO(2) + 2-Hydroxyethyl-ThPP in the intracellular. pyruvate:thiamin diphosphate acetaldehydetransferase (decarboxylating) (EC 1.2.4.1, 2.2.1.6, 4.1.1.1), encoded by ACP_0355 or ACP_0577 or ACP_3465 or ACP_3466 or ACP_2857 or MetaCyc_GKF4_351_MONOMER or MetaCyc_GKF4_3101_MONOMER.
- H(+) + [Dihydrolipoyllysine-residue acetyltransferase] S-acetyldihydrolipoyllysine + Thiamine diphosphate <-> 2-Hydroxyethyl-ThPP + Enzyme N6-(lipoyl)lysine in the intracellular. R03270 (EC 1.2.4.1), encoded by ACP_0355 or ACP_2857.
- H(+) + NADH(2-) + Enzyme N6-(lipoyl)lysine <-> dihydrolipoylprotein + NAD(+) in the intracellular. enzyme N6-(dihydrolipoyl)lysine:NAD+ oxidoreductase (EC 1.8.1.4), encoded by ACP_2857 or ACP_0050 or ACP_0328 or ACP_0329 or ACP_2354 or ACP_3156 or ACP_0355.
- dihydrolipoylprotein + acetyl-CoA(4-) <-> CoA + [Dihydrolipoyllysine-residue acetyltransferase] S-acetyldihydrolipoyllysine in the intracellular. acetyl-CoA:enzyme N6-(dihydrolipoyl)lysine S-acetyltransferase (EC 2.3.1.12), encoded by ACP_0355 or ACP_2857.
- H(+) + NADH(2-) + acetaldehyde <-> ethanol + NAD(+) in the intracellular. ethanol:NAD+ oxidoreductase (EC 1.1.1.1, 1.1.1.6, 1.1.1.71, 1.1.1.78), encoded by ACP_0589 or ACP_3493 or MetaCyc_GKF4_3439_MONOMER.
- H(+) + NADPH + acetaldehyde <-> ethanol + NADP(+) in the intracellular. Ethanol:NADP+ oxidoreductase (EC 1.1.1.1, 1.1.1.184, 1.1.1.191, 1.1.1.2, 1.1.1.21, 1.1.1.215, 1.1.1.263, 1.1.1.265, 1.1.1.283, 1.1.1.71, 1.1.1.72, 1.1.1.79, 1.1.1.91), encoded by ACP_0589 or ACP_3493.
- 2 H(+) + 2 ferrocytochrome c + acetaldehyde <-> 2 ferricytochrome c + ethanol in the intracellular. ethanol:cytochrome c oxidoreductase (EC 1.1.2.8), encoded by ACP_0589 or ACP_3493.
- 2 H(+) + 2 a reduced cytochrome cL + acetaldehyde <-> ethanol + 2 Cytochrome cL in the intracellular. ethanol:cytochrome c oxidoreductase (EC 1.1.2.7), encoded by ACP_0589 or ACP_3493.
- H(+) + NADH(2-) + pyruvate <-> (S)-lactate + NAD(+) in the intracellular. (S)-Lactate:NAD+ oxidoreductase (EC 1.1.1.27), encoded by MetaCyc_GKF4_90_MONOMER.
- CO(2) + ADP + phosphoenolpyruvate <-> ATP + oxaloacetate in the intracellular. ATP:oxaloacetate carboxy-lyase (transphosphorylating;phosphoenolpyruvate-forming) (EC 4.1.1.49), encoded by ACP_2868 or ACP_3068 or MetaCyc_GKF4_2814_MONOMER.
- H(+) + oxaloacetate + GTP <-> CO(2) + GDP(2-) + phosphoenolpyruvate in the intracellular. GTP:oxaloacetate carboxy-lyase (adding GTP;phosphoenolpyruvate-forming) (EC 4.1.1.32), encoded by ACP_2868 or ACP_3068.
- H(+) + CO(2) + phosphoenolpyruvate + IDP <-> ITP(3-) + oxaloacetate in the intracellular. ITP:oxaloacetate carboxy-lyase (adding ITP; phosphoenolpyruvate-forming) (EC 4.1.1.32, 4.1.1.49), encoded by ACP_2868 or ACP_3068.
- pyruvate + ATP <-> H(+) + ADP + phosphoenolpyruvate in the intracellular. ATP:pyruvate 2-O-phosphotransferase (EC 2.7.1.40), encoded by ACP_1882 or ACP_2617 or MetaCyc_GKF4_1844_MONOMER.

Genes: ACP_1688, ACP_3483, MetaCyc_GKF4_1295_MONOMER, MetaCyc_GKF4_1653_MONOMER, MetaCyc_GKF4_1838_MONOMER, MetaCyc_GKF4_2254_MONOMER, MetaCyc_GKF4_3429_MONOMER, ACP_0589, ACP_3493, MetaCyc_GKF4_3439_MONOMER, ACP_0355, ACP_0577, ACP_3465, ACP_3466, ACP_2857, MetaCyc_GKF4_351_MONOMER, MetaCyc_GKF4_3101_MONOMER, ACP_1882, ACP_2617, MetaCyc_GKF4_1844_MONOMER, ACP_0300, MetaCyc_GKF4_296_MONOMER, ACP_0302, ACP_2389, MetaCyc_GKF4_298_MONOMER, ACP_0629, MetaCyc_GKF4_619_MONOMER, ACP_0634, MetaCyc_GKF4_624_MONOMER, ACP_0125, MetaCyc_GKF4_124_MONOMER, ACP_1037, MetaCyc_GKF4_1015_MONOMER, ACP_0788, ACP_2282, ACP_0683, MetaCyc_GKF4_772_MONOMER, MetaCyc_GKF4_2234_MONOMER, ACP_1123, ACP_0050, ACP_0328, ACP_0329, ACP_2354, ACP_3156, ACP_0631, MetaCyc_GKF4_621_MONOMER, ACP_2868, ACP_3068, MetaCyc_GKF4_2814_MONOMER, ACP_2811, MetaCyc_GKF4_2758_MONOMER, ACP_2686, MetaCyc_GKF4_90_MONOMER, MetaCyc_GKF4_138_MONOMER, MetaCyc_GKF4_1016_MONOMER, MetaCyc_GKF4_1100_MONOMER, MetaCyc_GKF4_2742_MONOMER